One subsystem of SRR9219910.asm1 (Gibbons-Lab/2021_microbiome_course_data), a genome-scale metabolic model of an organism or community that the file does not name: 63 reactions and 76 genes.
The model file names no subsystems; reactions are grouped by the subsystem or pathway that their identifiers have in BiGG, VMH, KEGG or MetaCyc, so a group may be only a fragment of its pathway.

reaction | equation | compartment | EC | gene rule | PMID
4 aminobutyrate reversible transport in via proton symport | 4-Aminobutanoate [extracellular space] + H+ [extracellular space] -> 4-Aminobutanoate [cytosol] + H+ [cytosol] | several | - | k141_39_34 | -
Acetaldehyde reversible transport | Acetaldehyde [extracellular space] <-> Acetaldehyde [cytosol] | several | - | none (spontaneous) | -
N-acetyl-D-mannosamine transport via PTS | N-Acetyl-D-mannosamine [extracellular space] + Phosphoenolpyruvate [cytosol] -> N-Acetyl-D-mannosamine 6-phosphate [cytosol] + Pyruvate [cytosol] | several | - | k141_43_46 or k141_44_2 | -
Acetate transporter | Acetate [extracellular space] -> Acetate [cytosol] | several | - | k141_212_68 | -
2 oxoglutarate reversible transport via symport | 2-Oxoglutarate [extracellular space] + H+ [extracellular space] -> 2-Oxoglutarate [cytosol] + H+ [cytosol] | several | - | k141_101_109 or k141_160_32 or k141_47_21 | -
L alanine reversible transport via proton symport | L-Alanine [extracellular space] + H+ [extracellular space] -> L-Alanine [cytosol] + H+ [cytosol] | several | - | k141_110_118 or k141_209_80 or k141_212_65 | -
Alanine-Sodium symporter | L-Alanine [extracellular space] + Sodium [extracellular space] -> L-Alanine [cytosol] + Sodium [cytosol] | several | - | k141_209_80 or k141_212_65 or k141_36_33 | -
L arganine reversible transport via proton symport | L-Arginine [extracellular space] + H+ [extracellular space] -> L-Arginine [cytosol] + H+ [cytosol] | several | - | k141_110_118 or k141_34_2 or k141_41_111 | -
ARGtiDF | L-Arginine [extracellular space] <-> L-Arginine [cytosol] | several | - | k141_36_33 | -
Benzoate transport (diffusion) | Benzoate [extracellular space] <-> Benzoate [cytosol] | several | - | none (spontaneous) | -
Choline transport via proton symport | Choline [extracellular space] + H+ [extracellular space] -> Choline [cytosol] + H+ [cytosol] | several | - | k141_53_2 or k141_97_162 | -
CO2 transporter via diffusion | CO2 [extracellular space] <-> CO2 [cytosol] | several | - | k141_55_38 (can also be spontaneous) | -
L cysteine reversible transport via proton symport | L-Cysteine [extracellular space] + H+ [extracellular space] -> L-Cysteine [cytosol] + H+ [cytosol] | several | - | k141_107_58 | -
Cytidine transport in via sodium symport | Cytidine [extracellular space] + Sodium [extracellular space] -> Cytidine [cytosol] + Sodium [cytosol] | several | - | k141_110_110 or k141_42_106 | -
Deoxyadenosine transport in via proton symport | Deoxyadenosine [extracellular space] + H+ [extracellular space] -> Deoxyadenosine [cytosol] + H+ [cytosol] | several | - | k141_110_110 or k141_42_106 | -
Deoxycytidine transport in via proton symport | Deoxycytidine [extracellular space] + H+ [extracellular space] -> Deoxycytidine [cytosol] + H+ [cytosol] | several | - | k141_110_110 or k141_110_113 or k141_42_106 | -
Deoxyguanosine transport in via proton symport | Deoxyguanosine [extracellular space] + H+ [extracellular space] -> Deoxyguanosine [cytosol] + H+ [cytosol] | several | - | k141_42_106 | -
Deoxyinosine transport in via proton symport | Deoxyinosine [extracellular space] + H+ [extracellular space] -> Deoxyinosine [cytosol] + H+ [cytosol] | several | - | k141_42_106 | -
Deoxyribose transport via ABC system | ATP [cytosol] + Deoxyribose [extracellular space] + H2O [cytosol] -> ADP [cytosol] + Deoxyribose [cytosol] + H+ [cytosol] + Phosphate [cytosol] | several | - | k141_96_2 and k141_96_3 and k141_96_4 and k141_96_5 | -
Deoxyuridine transport in via proton symport | Deoxyuridine [extracellular space] + H+ [extracellular space] -> Deoxyuridine [cytosol] + H+ [cytosol] | several | - | k141_110_110 or k141_42_106 | -
D lactate transport via proton symport | H+ [extracellular space] + D-Lactate [extracellular space] -> H+ [cytosol] + D-Lactate [cytosol] | several | - | k141_181_97 | -
Ethanolamine transport via diffusion  extracellular | Ethanolamine [extracellular space] <-> Ethanolamine [cytosol] | several | - | k141_30_26 | -
Iron  II  transport | Fe2+ [extracellular space] -> Fe2+ [cytosol] | several | - | k141_147_2 or k141_149_53 or k141_36_71 or k141_84_11 | -
Formate transport via diffusion | Formate [cytosol] -> Formate [extracellular space] | several | - | k141_55_66 | -
Fructose transport via PEP:Pyr PTS (f6p generating) | D-Fructose [extracellular space] + Phosphoenolpyruvate [cytosol] -> D-Fructose 6-phosphate [cytosol] + Pyruvate [cytosol] | several | - | k141_110_107 or (k141_149_18 and k141_149_19) or (k141_170_14 and k141_97_143) or (k141_110_107 and k141_148_84 and k141_170_12) or (k141_148_82 and k141_148_83 and k141_148_84) or (k141_148_82 and k141_148_83 and k141_170_15) or (k141_170_14 and k141_97_143 and k141_97_145) | -
Fumarate transport via proton symport (2 H) | Fumarate [extracellular space] + 2 H+ [extracellular space] -> Fumarate [cytosol] + 2 H+ [cytosol] | several | - | k141_172_69 | -
D-glucose transport in via proton symport | D-Glucose [extracellular space] + H+ [extracellular space] -> D-Glucose [cytosol] + H+ [cytosol] | several | - | k141_218_85 or k141_229_24 | -
L glutamine reversible transport via proton symport | L-Glutamine [extracellular space] + H+ [extracellular space] -> L-Glutamine [cytosol] + H+ [cytosol] | several | - | k141_110_118 | -
Glyceraldehyde facilitated diffusion | D-Glyceraldehyde [extracellular space] <-> D-Glyceraldehyde [cytosol] | several | - | k141_149_41 or k141_55_38 | -
Glycolate transport via proton symport, reversible | Glycolate [extracellular space] + H+ [extracellular space] -> Glycolate [cytosol] + H+ [cytosol] | several | - | k141_181_97 or k141_218_10 | -
Glycerol transport via channel | Glycerol [cytosol] <-> Glycerol [extracellular space] | several | - | k141_149_41 or k141_55_38 | -
Glycine reversible transport via proton symport | Glycine [extracellular space] + H+ [extracellular space] -> Glycine [cytosol] + H+ [cytosol] | several | - | k141_110_118 or k141_161_31 or k141_209_80 or k141_212_65 | -
Glycine transport via sodium symport | Glycine [extracellular space] + Sodium [extracellular space] -> Glycine [cytosol] + Sodium [cytosol] | several | - | k141_212_65 | -
Guanine transport | Guanine [extracellular space] <-> Guanine [cytosol] | several | - | k141_41_98 | -
Guanine reversible transport via proton symport | Guanine [extracellular space] + H+ [extracellular space] -> Guanine [cytosol] + H+ [cytosol] | several | - | k141_218_119 or k141_218_70 | -
H2O transport via diffusion | H2O [extracellular space] <-> H2O [cytosol] | several | - | k141_149_41 or k141_218_85 or k141_55_38 (can also be spontaneous) | -
Hypoxanthine reversible transport via proton symport | H+ [extracellular space] + Hypoxanthine [extracellular space] -> H+ [cytosol] + Hypoxanthine [cytosol] | several | - | k141_218_119 or k141_218_70 | -
L lysine reversible transport via proton symport | H+ [extracellular space] + L-Lysine [extracellular space] -> H+ [cytosol] + L-Lysine [cytosol] | several | - | k141_110_118 | -
LYStiDF | L-Lysine [extracellular space] <-> L-Lysine [cytosol] | several | - | k141_110_118 or k141_36_33 | -
L lactate reversible transport via proton symport | H+ [extracellular space] + L-Lactate [extracellular space] -> H+ [cytosol] + L-Lactate [cytosol] | several | - | k141_181_97 or k141_218_10 or k141_95_19 | -
Maltotetraose transport via ABC system | ATP [cytosol] + H2O [cytosol] + Maltotetraose [extracellular space] -> ADP [cytosol] + H+ [cytosol] + Maltotetraose [cytosol] + Phosphate [cytosol] | several | 3.6.3 | k141_195_22 and k141_195_23 and k141_195_24 | -
Maltose transport in via proton symport | H+ [extracellular space] + Maltose [extracellular space] -> H+ [cytosol] + Maltose [cytosol] | several | - | k141_32_91 | -
Malate transport via proton symport (2 H) | 2 H+ [extracellular space] + L-Malate [extracellular space] -> 2 H+ [cytosol] + L-Malate [cytosol] | several | - | k141_172_69 | -
D mannose transport in via proton symport | H+ [extracellular space] + D-Mannose [extracellular space] -> H+ [cytosol] + D-Mannose [cytosol] | several | - | k141_148_92 or k141_195_21 or k141_32_91 | -
Sodium transport (uniport) | Sodium [extracellular space] -> Sodium [cytosol] | several | - | k141_195_59 or k141_218_85 | -
Sodium proton antiporter  HNA is 11 | H+ [extracellular space] + Sodium [cytosol] -> H+ [cytosol] + Sodium [extracellular space] | several | - | k141_195_59 or k141_212_74 or k141_41_103 or k141_42_8 | -
Ammonia reversible transport | Ammonium [extracellular space] <-> Ammonium [cytosol] | several | - | k141_149_41 or k141_41_77 | -
Nmntp | H+ [extracellular space] + NMN [extracellular space] -> H+ [cytosol] + NMN [cytosol] | several | - | k141_47_2 | -
Phosphate reversible transport via symport | H+ [extracellular space] + Phosphate [extracellular space] -> H+ [cytosol] + Phosphate [cytosol] | several | - | k141_181_77 or k141_194_8 | -
Pantothenate reversible transport via proton symport | H+ [extracellular space] + (R)-Pantothenate [extracellular space] -> H+ [cytosol] + (R)-Pantothenate [cytosol] | several | - | k141_195_61 | -
L proline reversible transport via proton symport | H+ [extracellular space] + L-Proline [extracellular space] -> H+ [cytosol] + L-Proline [cytosol] | several | - | k141_101_109 or k141_195_106 or k141_41_28 or k141_70_81 or k141_72_9 | -
Na+/Proline-L symporter | Sodium [extracellular space] + L-Proline [extracellular space] -> Sodium [cytosol] + L-Proline [cytosol] | several | - | k141_70_81 | -
Pyruvate transport in via proton symport | H+ [extracellular space] + Pyruvate [extracellular space] -> H+ [cytosol] + Pyruvate [cytosol] | several | - | k141_194_8 | -
Succinate transport via proton symport | H+ [extracellular space] + Succinate [extracellular space] -> H+ [cytosol] + Succinate [cytosol] | several | - | k141_172_69 or k141_209_4 or k141_47_21 | -
Thymidine transport in via sodium symport | Sodium [extracellular space] + Thymidine [extracellular space] -> Sodium [cytosol] + Thymidine [cytosol] | several | - | k141_110_110 or k141_42_106 | -
Thymine reversible transport via facilated diffusion | Thymine [extracellular space] <-> Thymine [cytosol] | several | - | k141_41_98 | -
Uracil transport via facilated diffusion | Uracil [extracellular space] <-> Uracil [cytosol] | several | - | k141_101_16 or k141_41_98 | -
Urea transport via facilitate diffusion | Urea [extracellular space] <-> Urea [cytosol] | several | - | k141_149_41 or k141_218_85 or k141_55_38 | -
Uridine transport in via proton symport | H+ [extracellular space] + Uridine [extracellular space] -> H+ [cytosol] + Uridine [cytosol] | several | - | k141_110_110 or k141_110_113 or k141_42_106 | -
D xylose reversible transport | D-Xylose [extracellular space] <-> D-Xylose [cytosol] | several | - | k141_218_63 or (k141_170_6 and k141_97_143 and k141_97_145) | -
Ornithine transport via diffusion | Ornithine [extracellular space] <-> Ornithine [cytosol] | several | - | k141_36_33 | -
Putrescine/ornithine antiporter | Ornithine [cytosol] + Putrescine [extracellular space] <-> Ornithine [extracellular space] + Putrescine [cytosol] | several | - | k141_209_7 | -
Orntithine reversible transport in via proton symport | H+ [extracellular space] + Ornithine [extracellular space] -> H+ [cytosol] + Ornithine [cytosol] | several | - | k141_110_118 | -

Genes: k141_39_34, k141_43_46, k141_44_2, k141_212_68, k141_101_109, k141_160_32, k141_47_21, k141_110_118, k141_209_80, k141_212_65, k141_36_33, k141_34_2, k141_41_111, k141_53_2, k141_97_162, k141_55_38, k141_107_58, k141_110_110, k141_42_106, k141_110_113, k141_96_2, k141_96_3, k141_96_4, k141_96_5, k141_181_97, k141_30_26, k141_147_2, k141_149_53, k141_36_71, k141_84_11, k141_55_66, k141_110_107, k141_149_18, k141_149_19, k141_170_14, k141_97_143, k141_148_84, k141_170_12, k141_148_82, k141_148_83, k141_170_15, k141_97_145, k141_172_69, k141_218_85, k141_229_24, k141_149_41, k141_218_10, k141_161_31, k141_41_98, k141_218_119, k141_218_70, k141_95_19, k141_195_22, k141_195_23, k141_195_24, k141_32_91, k141_148_92, k141_195_21, k141_195_59, k141_212_74, k141_41_103, k141_42_8, k141_41_77, k141_47_2, k141_181_77, k141_194_8, k141_195_61, k141_195_106, k141_41_28, k141_70_81, k141_72_9, k141_209_7, k141_209_4, k141_101_16, k141_218_63, k141_170_6

Subsystem: Transport, extracellular